One subsystem of Staphylococcus aureus subsp. aureus MRSA252 SEED model (ModelSEED/ProjectNotebooks), a genome-scale metabolic model of Staphylococcus aureus subsp. aureus MRSA252: 6 reactions and 6 genes.

- Phosphate + H+ + Deoxyguanosine <-> Guanine + deoxyribose-1-phosphate in the cytosol. Deoxyguanosine:orthophosphate ribosyltransferase (EC 2.4.2.1), encoded by (peg.126) or (peg.2103).
- Phosphate + H+ + Deoxyadenosine <-> Adenine + deoxyribose-1-phosphate in the cytosol. Deoxyadenosine:orthophosphate ribosyltransferase (EC 2.4.2.1), encoded by (peg.126) or (peg.2103).
- deoxyribose-1-phosphate <-> deoxyribose-5-phosphate in the cytosol. 2-Deoxy-D-ribose 1-phosphate 1,5-phosphomutase (EC 5.4.2.7), encoded by peg.129.
- deoxyribose-5-phosphate <-> Acetaldehyde + Glyceraldehyde3-phosphate in the cytosol. 2-Deoxy-D-ribose-5-phosphate acetaldehyde-lyase (EC 4.1.2.4), encoded by (peg.128) or (peg.2102).
- ADP + deoxyribose-5-phosphate <-> ATP + Thyminose in the cytosol. Deoxyribokinase (EC 2.7.1.15), encoded by peg.252.
- Ribose 1-phosphate <-> ribose-5-phosphate in the cytosol. D-Ribose 1,5-phosphomutase (EC 5.4.2.2), encoded by peg.129.

Genes: peg.126, peg.2103, peg.129, peg.128, peg.2102, peg.252

Subsystem: Deoxyribose and Deoxynucleoside Catabolism